# Butanoate metabolism - Staphylococcus aureus Bmb9393 (MRSA)
KEGG pathway saur00650
Organism: Staphylococcus aureus Bmb9393 (MRSA) (Prokaryotes > Bacteria > Bacilli > Staphylococcus)
Derived from the reference map by orthology, which does not show that the pathway is active here.
Class: Metabolism > Carbohydrate metabolism

Reactions:
Acetyl-CoA <=> Acetoacetyl-CoA. 2 Acetyl-CoA <=> CoA + Acetoacetyl-CoA (R00238, EC 2.3.1.9). Catalysed by acetyl-CoA C-acetyltransferase: vraB (SABB_00626), SABB_02275.
Acetoacetyl-CoA + Acetyl-CoA => (S)-3-Hydroxy-3-methylglutaryl-CoA. (S)-3-Hydroxy-3-methylglutaryl-CoA + CoA <=> Acetyl-CoA + H2O + Acetoacetyl-CoA (R01978, EC 2.3.3.10). Catalysed by hydroxymethylglutaryl-CoA synthase: SABB_02664.
4-Aminobutanoate <=> Succinate semialdehyde. 4-Aminobutanoate + 2-Oxoglutarate <=> Succinate semialdehyde + L-Glutamate (R01648, EC 2.6.1.19). Catalysed by 4-aminobutyrate aminotransferase: SABB_02015.
Succinate <=> Fumarate. Quinone + Succinate <=> Hydroquinone + Fumarate (R02164, EC 1.3.5.1). Catalysed by succinate dehydrogenase flavoprotein subunit: sdhA (SABB_00350); succinate dehydrogenase iron-sulfur subunit: sdhB (SABB_00349); succinate dehydrogenase cytochrome b subunit: sdhC (SABB_00351).
Pyruvate => Acetyl-CoA. Acetyl-CoA + Formate <=> CoA + Pyruvate (R00212, EC 2.3.1.54). Catalysed by formate C-acetyltransferase: pflB (SABB_01626).
Pyruvate => (S)-2-Acetolactate. (S)-2-Acetolactate + CO2 <=> 2 Pyruvate (R00226, EC 2.2.1.6). Catalysed by acetolactate synthase I/II/III large subunit: alsS (SABB_01454), ilvB (SABB_02493); acetolactate synthase I/III small subunit: ilvH (SABB_02492).
(S)-2-Acetolactate => (R)-Acetoin. (S)-2-Acetolactate <=> (R)-Acetoin + CO2 (R02948, EC 4.1.1.5). Catalysed by acetolactate decarboxylase: SABB_01455, SABB_02012.
(R)-Acetoin <=> (R,R)-Butane-2,3-diol. (R,R)-Butane-2,3-diol + NAD+ <=> (R)-Acetoin + NADH + H+ (R02946, EC 1.1.1.4). Catalysed by meso-butanediol dehydrogenase / (S,S)-butanediol dehydrogenase / diacetyl reductase: butA (SABB_01714).
Diacetyl => (R)-Acetoin. (R)-Acetoin + NAD+ <=> Diacetyl + NADH + H+ (R02855, EC 1.1.1.303). Catalysed by meso-butanediol dehydrogenase / (S,S)-butanediol dehydrogenase / diacetyl reductase: butA.
Diacetyl => (S)-Acetoin. Diacetyl + NADH + H+ <=> (S)-Acetoin + NAD+ (R09078, EC 1.1.1.304). Catalysed by meso-butanediol dehydrogenase / (S,S)-butanediol dehydrogenase / diacetyl reductase: butA.
(S)-Acetoin <=> (S,S)-Butane-2,3-diol. (S,S)-Butane-2,3-diol + NAD+ <=> (S)-Acetoin + NADH + H+ (R03707, EC 1.1.1.76). Catalysed by meso-butanediol dehydrogenase / (S,S)-butanediol dehydrogenase / diacetyl reductase: butA.
Pyruvate => Acetyl-CoA. 2 Reduced ferredoxin + Acetyl-CoA + CO2 + 2 H+ <=> 2 Oxidized ferredoxin + Pyruvate + CoA (R01196, EC 1.2.7.11). Catalysed by 2-oxoglutarate/2-oxoacid ferredoxin oxidoreductase subunit alpha: SABB_06136; 2-oxoglutarate/2-oxoacid ferredoxin oxidoreductase subunit beta: korB (SABB_00216).
Butanal => Butanoyl-CoA. Butanal + CoA + NAD+ <=> Butanoyl-CoA + NADH + H+ (R01172, EC 1.2.1.10). Catalysed by acetaldehyde dehydrogenase / alcohol dehydrogenase: adhE (SABB_01693).
(S)-3-Hydroxybutanoyl-CoA <=> Acetoacetyl-CoA. (S)-3-Hydroxybutanoyl-CoA + NAD+ <=> Acetoacetyl-CoA + NADH + H+ (R01975, EC 1.1.1.35). Catalysed by 3-hydroxyacyl-CoA dehydrogenase: SABB_01620.
meso-2,3-Butanediol <=> (R)-Acetoin. meso-2,3-Butanediol + NAD+ <=> (R)-Acetoin + NADH + H+ (R10505, EC 1.1.1.-). Catalysed by meso-butanediol dehydrogenase / (S,S)-butanediol dehydrogenase / diacetyl reductase: butA.
